AGORA2 Pseudomonas putida LS46: Fatty acid synthesis
Organism: Pseudomonas putida LS46
121 reactions and 32 genes.
Reactions are grouped by the subsystem they have in other AGORA2 strains.

1. 10-methyl-undecanoyl-ACPmalonyl-[acyl-carrier-protein] C-acyltransferase (decarboxylating), EC 2.3.1.41
   10-methyl-undecanoyl-ACP + H+ + Malonyl-[acyl-carrier protein] → 12-methyl-3-oxo-tridecanoyl-ACP + acyl carrier protein + CO2  (cytoplasm)
   Genes: PPUTLS46_RS00290 and PPUTLS46_RS20275
   MetaNetX MNXR47572

2. 12-methyl-3-oxo-tridecanoyl-ACPNADP+ oxidoreductase, EC 1.1.1.100
   12-methyl-3-oxo-tridecanoyl-ACP + H+ + NADPH ⇌ 12-methyl-3-hydroxy-tridecanoyl-ACP + NADP+  (cytoplasm)
   Genes: PPUTLS46_RS10770 or PPUTLS46_RS00280 or PPUTLS46_RS18580 or PPUTLS46_RS11780 or PPUTLS46_RS08860 or PPUTLS46_RS04615 or PPUTLS46_RS02165 or PPUTLS46_RS03260 or PPUTLS46_RS23175
   MetaNetX MNXR27700

3. 12-methyl-tridecanoyl-ACPmalonyl-[acyl-carrier-protein] C-acyltransferase (decarboxylating), EC 2.3.1.41
   12-methyl-tridecanoyl-ACP + H+ + Malonyl-[acyl-carrier protein] → 14-methyl-3-oxo-pentadecanoyl-ACP + acyl carrier protein + CO2  (cytoplasm)
   Genes: PPUTLS46_RS00290 and PPUTLS46_RS20275
   MetaNetX MNXR47573

4. 14-methyl-3-oxo-pentadecanoyl-ACPNADP+ oxidoreductase, EC 1.1.1.100
   14-methyl-3-oxo-pentadecanoyl-ACP + H+ + NADPH ⇌ 14-methyl-3-hydroxy-pentadecanoyl-ACP + NADP+  (cytoplasm)
   Genes: PPUTLS46_RS10770 or PPUTLS46_RS00280 or PPUTLS46_RS18580 or PPUTLS46_RS08860 or PPUTLS46_RS11780 or PPUTLS46_RS04615 or PPUTLS46_RS02165 or PPUTLS46_RS03260 or PPUTLS46_RS23175
   MetaNetX MNXR27704

5. 2-methylpropionyl-ACPmalonyl-[acyl-carrier-protein] C-acyltransferase (decarboxylating), EC 2.3.1.41
   2-methylpropionyl-ACP,isobutyryl-ACP + H+ + Malonyl-[acyl-carrier protein] → 4-methyl-3-oxo-pentanoyl-ACP + acyl carrier protein + CO2  (cytoplasm)
   Genes: PPUTLS46_RS00290 and PPUTLS46_RS20275
   MetaNetX MNXR47568

6. 4-methyl-3-oxo-pentanoyl-ACPNADP+ oxidoreductase, EC 1.1.1.100
   4-methyl-3-oxo-pentanoyl-ACP + H+ + NADPH ⇌ 4-methyl-3-hydroxy-pentanoyl-ACP + NADP+  (cytoplasm)
   Genes: PPUTLS46_RS03260 or PPUTLS46_RS23175 or PPUTLS46_RS02165 or PPUTLS46_RS00280 or PPUTLS46_RS18580 or PPUTLS46_RS11780 or PPUTLS46_RS08860 or PPUTLS46_RS04615 or PPUTLS46_RS10770
   MetaNetX MNXR27684

7. 3-methylbutanoyl-ACPmalonyl-[acyl-carrier-protein] C-acyltransferase (decarboxylating), EC 2.3.1.41
   3-methylbutanoyl-ACP,isovaleryl-ACP + H+ + Malonyl-[acyl-carrier protein] → 5-methyl-3-oxo-hexanoyl-ACP + acyl carrier protein + CO2  (cytoplasm)
   Genes: PPUTLS46_RS00290 and PPUTLS46_RS20275
   MetaNetX MNXR47561

8. 5-methyl-3-oxo-hexanoyl-ACPNADP+ oxidoreductase, EC 1.1.1.100
   5-methyl-3-oxo-hexanoyl-ACP + H+ + NADPH ⇌ 5-methyl-3-hydroxy-hexanoyl-ACP + NADP+  (cytoplasm)
   Genes: PPUTLS46_RS02165 or PPUTLS46_RS03260 or PPUTLS46_RS23175 or PPUTLS46_RS10770 or PPUTLS46_RS08860 or PPUTLS46_RS11780 or PPUTLS46_RS18580 or PPUTLS46_RS00280 or PPUTLS46_RS04615
   MetaNetX MNXR27659

9. 5-methyl-3-hydroxy-hexanoyl-ACP hydro-lyase, EC 4.2.1.59
   5-methyl-3-hydroxy-hexanoyl-ACP → 5-methyl-trans-hex-2-enoyl-ACP + H2O  (cytoplasm)
   MetaNetX MNXR27660

10. 5mthex2eACP[c][e]:nad[c]P+ oxidoreductase (A-specific), EC 1.3.1.10
   5-methyl-trans-hex-2-enoyl-ACP + H+ + NADPH → 5-methyl-hexanoyl-ACP + NADP+  (cytoplasm)
   MetaNetX MNXR27661

11. 5-methyl-hexanoyl-ACPmalonyl-[acyl-carrier-protein] C-acyltransferase (decarboxylating), EC 2.3.1.41
   5-methyl-hexanoyl-ACP + H+ + Malonyl-[acyl-carrier protein] → 7-methyl-3-oxo-octanoyl-ACP + acyl carrier protein + CO2  (cytoplasm)
   Genes: PPUTLS46_RS20275 and PPUTLS46_RS00290
   MetaNetX MNXR47562

12. 7-methyl-3-oxo-octanoyl-ACPNADP+ oxidoreductase, EC 1.1.1.100
   7-methyl-3-oxo-octanoyl-ACP + H+ + NADPH ⇌ 7-methyl-3-hydroxy-octanoyl-ACP + NADP+  (cytoplasm)
   Genes: PPUTLS46_RS02165 or PPUTLS46_RS23175 or PPUTLS46_RS03260 or PPUTLS46_RS10770 or PPUTLS46_RS04615 or PPUTLS46_RS18580 or PPUTLS46_RS00280 or PPUTLS46_RS11780 or PPUTLS46_RS08860
   MetaNetX MNXR27663

13. 7-methyl-3-hydroxy-octanoyl-ACP hydro-lyase, EC 4.2.1.59
   7-methyl-3-hydroxy-octanoyl-ACP → 7-methyl-trans-oct-2-enoyl-ACP + H2O  (cytoplasm)
   MetaNetX MNXR27664

14. 7mtoct2eACP[c][e]:nad[c]P+ oxidoreductase (A-specific), EC 1.3.1.10
   7-methyl-trans-oct-2-enoyl-ACP + H+ + NADPH → 7-methyl-octanoyl-ACP + NADP+  (cytoplasm)
   MetaNetX MNXR27665

15. 7-methyl-octanoyl-ACPmalonyl-[acyl-carrier-protein] C-acyltransferase (decarboxylating), EC 2.3.1.41
   7-methyl-octanoyl-ACP + H+ + Malonyl-[acyl-carrier protein] → 9-methyl-3-oxo-decanoyl-ACP + acyl carrier protein + CO2  (cytoplasm)
   Genes: PPUTLS46_RS20275 and PPUTLS46_RS00290
   MetaNetX MNXR47563

16. 9-methyl-3-oxo-decanoyl-ACPNADP+ oxidoreductase, EC 1.1.1.100
   9-methyl-3-oxo-decanoyl-ACP + H+ + NADPH ⇌ 9-methyl-3-hydroxy-decanoyl-ACP + NADP+  (cytoplasm)
   Genes: PPUTLS46_RS02165 or PPUTLS46_RS03260 or PPUTLS46_RS23175 or PPUTLS46_RS10770 or PPUTLS46_RS00280 or PPUTLS46_RS18580 or PPUTLS46_RS08860 or PPUTLS46_RS11780 or PPUTLS46_RS04615
   MetaNetX MNXR27667

17. 9-methyl-3-hydroxy-decanoyl-ACP hydro-lyase, EC 4.2.1.59
   9-methyl-3-hydroxy-decanoyl-ACP → 9-methyl-trans-dec-2-enoyl-ACP + H2O  (cytoplasm)
   MetaNetX MNXR27668

18. 9-methyl-trans-dec-2-enoyl-ACPNAD+ oxidoreductase (A-specific), EC 1.3.1.9
   9-methyl-trans-dec-2-enoyl-ACP + H+ + NADH → 9-methyl-decanoyl-ACP + NAD+  (cytoplasm)
   MetaNetX MNXR27715

19. 9-methyl-decanoyl-ACPmalonyl-[acyl-carrier-protein] C-acyltransferase (decarboxylating), EC 2.3.1.41
   9-methyl-decanoyl-ACP + H+ + Malonyl-[acyl-carrier protein] → 11-methyl-3-oxo-dodecanoyl-ACP + acyl carrier protein + CO2  (cytoplasm)
   Genes: PPUTLS46_RS00290 and PPUTLS46_RS20275
   MetaNetX MNXR47564

20. 11-methyl-3-oxo-dodecanoyl-ACPNADP+ oxidoreductase, EC 1.1.1.100
   11-methyl-3-oxo-dodecanoyl-ACP + H+ + NADPH ⇌ 11-methyl-3-hydroxy-dodecanoyl-ACP + NADP+  (cytoplasm)
   Genes: PPUTLS46_RS23175 or PPUTLS46_RS03260 or PPUTLS46_RS02165 or PPUTLS46_RS04615 or PPUTLS46_RS00280 or PPUTLS46_RS18580 or PPUTLS46_RS08860 or PPUTLS46_RS11780 or PPUTLS46_RS10770
   MetaNetX MNXR27671

21. 11-methyl-3-hydroxy-dodecanoyl-ACP hydro-lyase, EC 4.2.1.59
   11-methyl-3-hydroxy-dodecanoyl-ACP → 11-methyl-trans-dodec-2-enoyl-ACP + H2O  (cytoplasm)
   MetaNetX MNXR27672

22. 11-methyl-trans-dodec-2-enoyl-ACPNAD+ oxidoreductase (A-specific), EC 1.3.1.9
   11-methyl-trans-dodec-2-enoyl-ACP + H+ + NADH → 11-methyl-dodecanoyl-ACP + NAD+  (cytoplasm)
   MetaNetX MNXR27716

23. 11-methyl-dodecanoyl-ACPmalonyl-[acyl-carrier-protein] C-acyltransferase (decarboxylating), EC 2.3.1.41
   11-methyl-dodecanoyl-ACP + H+ + Malonyl-[acyl-carrier protein] → 13-methyl-3-oxo-tetra-decanoyl-ACP + acyl carrier protein + CO2  (cytoplasm)
   Genes: PPUTLS46_RS20275 and PPUTLS46_RS00290
   MetaNetX MNXR47565

24. 13-methyl-3-oxo-tetra-decanoyl-ACPNADP+ oxidoreductase, EC 1.1.1.100
   13-methyl-3-oxo-tetra-decanoyl-ACP + H+ + NADPH ⇌ 13-methyl-3-hydroxy-tetra-decanoyl-ACP + NADP+  (cytoplasm)
   Genes: PPUTLS46_RS02165 or PPUTLS46_RS23175 or PPUTLS46_RS03260 or PPUTLS46_RS10770 or PPUTLS46_RS04615 or PPUTLS46_RS08860 or PPUTLS46_RS11780 or PPUTLS46_RS00280 or PPUTLS46_RS18580
   MetaNetX MNXR27675

25. 13-methyl-3-hydroxy-tetra-decanoyl-ACP hydro-lyase, EC 4.2.1.59
   13-methyl-3-hydroxy-tetra-decanoyl-ACP → 13-methyl-trans-tetra-dec-2-enoyl-ACP + H2O  (cytoplasm)
   MetaNetX MNXR27676

26. 13-methyl-trans-tetra-dec-2-enoyl-ACPNAD+ oxidoreductase (A-specific), EC 1.3.1.9
   13-methyl-trans-tetra-dec-2-enoyl-ACP + H+ + NADH → 13-methyl-tetra-decanoyl-ACP + NAD+  (cytoplasm)
   MetaNetX MNXR27717

27. 13-methyl-tetra-decanoyl-ACPmalonyl-[acyl-carrier-protein] C-acyltransferase (decarboxylating), EC 2.3.1.41
   13-methyl-tetra-decanoyl-ACP + H+ + Malonyl-[acyl-carrier protein] → 15-methyl-3-oxo-hexa-decanoyl-ACP + acyl carrier protein + CO2  (cytoplasm)
   Genes: PPUTLS46_RS20275 and PPUTLS46_RS00290
   MetaNetX MNXR47566

28. 15-methyl-3-oxo-hexa-decanoyl-ACPNADP+ oxidoreductase, EC 1.1.1.100
   15-methyl-3-oxo-hexa-decanoyl-ACP + H+ + NADPH ⇌ 15-methyl-3-hydroxy-hexa-decanoyl-ACP + NADP+  (cytoplasm)
   Genes: PPUTLS46_RS23175 or PPUTLS46_RS03260 or PPUTLS46_RS02165 or PPUTLS46_RS04615 or PPUTLS46_RS08860 or PPUTLS46_RS11780 or PPUTLS46_RS00280 or PPUTLS46_RS18580 or PPUTLS46_RS10770
   MetaNetX MNXR27679

29. 15-methyl-3-hydroxy-hexa-decanoyl-ACP hydro-lyase, EC 4.2.1.59
   15-methyl-3-hydroxy-hexa-decanoyl-ACP → 15-methyl-trans-hexa-dec-2-enoyl-ACP + H2O  (cytoplasm)
   MetaNetX MNXR27680

30. 15mtpalm2eACP[c][e]:nad[c]P+ oxidoreductase (A-specific), EC 1.3.1.10
   15-methyl-trans-hexa-dec-2-enoyl-ACP + H+ + NADPH → 15-methyl-hexa-decanoyl-ACP + NADP+  (cytoplasm)
   MetaNetX MNXR27681

31. 4-methyl-3-oxo-hexanoyl-ACPmalonyl-[acyl-carrier-protein] C-acyltransferase (decarboxylating), EC 2.3.1.41
   2-methylbutanoyl-ACP,2-methylbutyryl-ACP + H+ + Malonyl-[acyl-carrier protein] → 4-methyl-3-oxo-hexanoyl-ACP + acyl carrier protein + CO2  (cytoplasm)
   Genes: PPUTLS46_RS00290 and PPUTLS46_RS20275
   MetaNetX MNXR47554

32. 4-methyl-3-oxo-hexanoyl-ACPNADP+ oxidoreductase, EC 1.1.1.100
   4-methyl-3-oxo-hexanoyl-ACP + H+ + NADPH ⇌ 4-methyl-3-hydroxy-hexanoyl-ACP + NADP+  (cytoplasm)
   Genes: PPUTLS46_RS04615 or PPUTLS46_RS08860 or PPUTLS46_RS11780 or PPUTLS46_RS00280 or PPUTLS46_RS18580 or PPUTLS46_RS10770 or PPUTLS46_RS23175 or PPUTLS46_RS03260 or PPUTLS46_RS02165
   MetaNetX MNXR27634

33. 4-methyl-3-hydroxy-hexanoyl-ACP hydro-lyase, EC 4.2.1.59
   4-methyl-3-hydroxy-hexanoyl-ACP → 4-methyl-trans-hex-2-enoyl-ACP + H2O  (cytoplasm)
   MetaNetX MNXR27635

34. 4mthex2eACP[c][e]:nad[c]P+ oxidoreductase (A-specific), EC 1.3.1.10
   4-methyl-trans-hex-2-enoyl-ACP + H+ + NADPH → 4-methyl-hexanoyl-ACP + NADP+  (cytoplasm)
   MetaNetX MNXR27636

35. 4-methyl-hexanoyl-ACPmalonyl-[acyl-carrier-protein] C-acyltransferase (decarboxylating), EC 2.3.1.41
   4-methyl-hexanoyl-ACP + H+ + Malonyl-[acyl-carrier protein] → 6-methyl-3-oxo-octanoyl-ACP + acyl carrier protein + CO2  (cytoplasm)
   Genes: PPUTLS46_RS20275 and PPUTLS46_RS00290
   MetaNetX MNXR47555

36. 6-methyl-3-oxo-octanoyl-ACPNADP+ oxidoreductase, EC 1.1.1.100
   6-methyl-3-oxo-octanoyl-ACP + H+ + NADPH ⇌ 6-methyl-3-hydroxy-octanoyl-ACP + NADP+  (cytoplasm)
   Genes: PPUTLS46_RS04615 or PPUTLS46_RS11780 or PPUTLS46_RS08860 or PPUTLS46_RS18580 or PPUTLS46_RS00280 or PPUTLS46_RS10770 or PPUTLS46_RS23175 or PPUTLS46_RS03260 or PPUTLS46_RS02165
   MetaNetX MNXR27638

37. 6-methyl-3-hydroxy-octanoyl-ACP hydro-lyase, EC 4.2.1.59
   6-methyl-3-hydroxy-octanoyl-ACP → 6-methyl-trans-oct-2-enoyl-ACP + H2O  (cytoplasm)
   MetaNetX MNXR27639

38. 6-methyl-trans-oct-2-enoyl-ACPNAD+ oxidoreductase (A-specific), EC 1.3.1.9
   6-methyl-trans-oct-2-enoyl-ACP + H+ + NADH → 6-methyl-octanoyl-ACP + NAD+  (cytoplasm)
   MetaNetX MNXR27708

39. 6-methyl-octanoyl-ACPmalonyl-[acyl-carrier-protein] C-acyltransferase (decarboxylating), EC 2.3.1.41
   6-methyl-octanoyl-ACP + H+ + Malonyl-[acyl-carrier protein] → 8-methyl-3-oxo-decanoyl-ACP + acyl carrier protein + CO2  (cytoplasm)
   Genes: PPUTLS46_RS20275 and PPUTLS46_RS00290
   MetaNetX MNXR47556

40. 8-methyl-3-oxo-decanoyl-ACPNADP+ oxidoreductase, EC 1.1.1.100
   8-methyl-3-oxo-decanoyl-ACP + H+ + NADPH ⇌ 8-methyl-3-hydroxy-decanoyl-ACP + NADP+  (cytoplasm)
   Genes: PPUTLS46_RS02165 or PPUTLS46_RS23175 or PPUTLS46_RS03260 or PPUTLS46_RS10770 or PPUTLS46_RS04615 or PPUTLS46_RS08860 or PPUTLS46_RS11780 or PPUTLS46_RS18580 or PPUTLS46_RS00280
   MetaNetX MNXR27642

41. 8-methyl-3-hydroxy-decanoyl-ACP hydro-lyase, EC 4.2.1.59
   8-methyl-3-hydroxy-decanoyl-ACP → 8-methyl-trans-dec-2-enoyl-ACP + H2O  (cytoplasm)
   MetaNetX MNXR27643

42. 8-methyl-trans-dec-2-enoyl-ACPNAD+ oxidoreductase (A-specific), EC 1.3.1.9
   8-methyl-trans-dec-2-enoyl-ACP + H+ + NADH → 8-methyl-decanoyl-ACP + NAD+  (cytoplasm)
   MetaNetX MNXR27709

43. 8-methyl-decanoyl-ACPmalonyl-[acyl-carrier-protein] C-acyltransferase (decarboxylating), EC 2.3.1.41
   8-methyl-decanoyl-ACP + H+ + Malonyl-[acyl-carrier protein] → 10-methyl-3-oxo-dodecanoyl-ACP + acyl carrier protein + CO2  (cytoplasm)
   Genes: PPUTLS46_RS20275 and PPUTLS46_RS00290
   MetaNetX MNXR47557

44. 10-methyl-3-oxo-dodecanoyl-ACPNADP+ oxidoreductase, EC 1.1.1.100
   10-methyl-3-oxo-dodecanoyl-ACP + H+ + NADPH ⇌ 10-methyl-3-hydroxy-dodecanoyl-ACP + NADP+  (cytoplasm)
   Genes: PPUTLS46_RS10770 or PPUTLS46_RS11780 or PPUTLS46_RS08860 or PPUTLS46_RS18580 or PPUTLS46_RS00280 or PPUTLS46_RS04615 or PPUTLS46_RS02165 or PPUTLS46_RS03260 or PPUTLS46_RS23175
   MetaNetX MNXR27646

45. 10-methyl-3-hydroxy-dodecanoyl-ACP hydro-lyase, EC 4.2.1.59
   10-methyl-3-hydroxy-dodecanoyl-ACP → 10-methyl-trans-dodec-2-enoyl-ACP + H2O  (cytoplasm)
   MetaNetX MNXR27647

46. 10mtddec2eACP[c][e]:nad[c]P+ oxidoreductase (A-specific), EC 1.3.1.10
   10-methyl-trans-dodec-2-enoyl-ACP + H+ + NADPH → 10-methyl-dodecanoyl-ACP + NADP+  (cytoplasm)
   MetaNetX MNXR27648

47. 10-methyl-dodecanoyl-ACPmalonyl-[acyl-carrier-protein] C-acyltransferase (decarboxylating), EC 2.3.1.41
   10-methyl-dodecanoyl-ACP + H+ + Malonyl-[acyl-carrier protein] → 12-methyl-3-oxo-tetra-decanoyl-ACP + acyl carrier protein + CO2  (cytoplasm)
   Genes: PPUTLS46_RS20275 and PPUTLS46_RS00290
   MetaNetX MNXR47558

48. 12-methyl-3-oxo-tetra-decanoyl-ACPNADP+ oxidoreductase, EC 1.1.1.100
   12-methyl-3-oxo-tetra-decanoyl-ACP + H+ + NADPH ⇌ 12-methyl-3-hydroxy-tetra-decanoyl-ACP + NADP+  (cytoplasm)
   Genes: PPUTLS46_RS10770 or PPUTLS46_RS04615 or PPUTLS46_RS18580 or PPUTLS46_RS00280 or PPUTLS46_RS08860 or PPUTLS46_RS11780 or PPUTLS46_RS02165 or PPUTLS46_RS23175 or PPUTLS46_RS03260
   MetaNetX MNXR27650

49. 12-methyl-3-hydroxy-tetra-decanoyl-ACP hydro-lyase, EC 4.2.1.59
   12-methyl-3-hydroxy-tetra-decanoyl-ACP → 12-methyl-trans-tetra-dec-2-enoyl-ACP + H2O  (cytoplasm)
   MetaNetX MNXR27651

50. 12-methyl-trans-tetra-dec-2-enoyl-ACPNAD+ oxidoreductase (A-specific), EC 1.3.1.9
   12-methyl-trans-tetra-dec-2-enoyl-ACP + H+ + NADH → 12-methyl-tetra-decanoyl-ACP + NAD+  (cytoplasm)
   MetaNetX MNXR27711

51. 12-methyl-tetra-decanoyl-ACPmalonyl-[acyl-carrier-protein] C-acyltransferase (decarboxylating), EC 2.3.1.41
   12-methyl-tetra-decanoyl-ACP + H+ + Malonyl-[acyl-carrier protein] → 14-methyl-3-oxo-hexa-decanoyl-ACP + acyl carrier protein + CO2  (cytoplasm)
   Genes: PPUTLS46_RS20275 and PPUTLS46_RS00290
   MetaNetX MNXR47559

52. 14-methyl-3-oxo-hexa-decanoyl-ACPNADP+ oxidoreductase, EC 1.1.1.100
   14-methyl-3-oxo-hexa-decanoyl-ACP + H+ + NADPH ⇌ 14-methyl-3-hydroxy-hexa-decanoyl-ACP + NADP+  (cytoplasm)
   Genes: PPUTLS46_RS04615 or PPUTLS46_RS08860 or PPUTLS46_RS11780 or PPUTLS46_RS00280 or PPUTLS46_RS18580 or PPUTLS46_RS10770 or PPUTLS46_RS23175 or PPUTLS46_RS03260 or PPUTLS46_RS02165
   MetaNetX MNXR27654

53. 14-methyl-3-hydroxy-hexa-decanoyl-ACP hydro-lyase, EC 4.2.1.59
   14-methyl-3-hydroxy-hexa-decanoyl-ACP → 14-methyl-trans-hexa-dec-2-enoyl-ACP + H2O  (cytoplasm)
   MetaNetX MNXR27655

54. 14mtpalm2eACP[c][e]:nad[c]P+ oxidoreductase (A-specific), EC 1.3.1.10
   14-methyl-trans-hexa-dec-2-enoyl-ACP + H+ + NADPH → 14-methyl-hexa-decanoyl-ACP + NADP+  (cytoplasm)
   MetaNetX MNXR27656

55. 4-methyl-pentanoyl-ACPmalonyl-[acyl-carrier-protein] C-acyltransferase (decarboxylating), EC 2.3.1.41
   4-methyl-pentanoyl-ACP + H+ + Malonyl-[acyl-carrier protein] → 6-methyl-3-oxo-heptanoyl-ACP + acyl carrier protein + CO2  (cytoplasm)
   Genes: PPUTLS46_RS00290 and PPUTLS46_RS20275
   MetaNetX MNXR47569

56. 6-methyl-3-oxo-heptanoyl-ACPNADP+ oxidoreductase, EC 1.1.1.100
   6-methyl-3-oxo-heptanoyl-ACP + H+ + NADPH ⇌ 6-methyl-3-hydroxy-heptanoyl-ACP + NADP+  (cytoplasm)
   Genes: PPUTLS46_RS10770 or PPUTLS46_RS04615 or PPUTLS46_RS18580 or PPUTLS46_RS00280 or PPUTLS46_RS08860 or PPUTLS46_RS11780 or PPUTLS46_RS02165 or PPUTLS46_RS23175 or PPUTLS46_RS03260
   MetaNetX MNXR27688

57. 6-methyl-heptanoyl-ACPmalonyl-[acyl-carrier-protein] C-acyltransferase (decarboxylating), EC 2.3.1.41
   6-methyl-heptanoyl-ACP + H+ + Malonyl-[acyl-carrier protein] → 8-methyl-3-oxo-nonanoyl-ACP + acyl carrier protein + CO2  (cytoplasm)
   Genes: PPUTLS46_RS00290 and PPUTLS46_RS20275
   MetaNetX MNXR47570

58. 8-methyl-3-oxo-nonanoyl-ACPNADP+ oxidoreductase, EC 1.1.1.100
   8-methyl-3-oxo-nonanoyl-ACP + H+ + NADPH ⇌ 8-methyl-3-hydroxy-nonanoyl-ACP + NADP+  (cytoplasm)
   Genes: PPUTLS46_RS04615 or PPUTLS46_RS08860 or PPUTLS46_RS11780 or PPUTLS46_RS00280 or PPUTLS46_RS18580 or PPUTLS46_RS10770 or PPUTLS46_RS23175 or PPUTLS46_RS03260 or PPUTLS46_RS02165
   MetaNetX MNXR27692

59. 8-methyl-nonanoyl-ACPmalonyl-[acyl-carrier-protein] C-acyltransferase (decarboxylating), EC 2.3.1.41
   8-methyl-nonanoyl-ACP + H+ + Malonyl-[acyl-carrier protein] → 10-methyl-3-oxo-undecanoyl-ACP + acyl carrier protein + CO2  (cytoplasm)
   Genes: PPUTLS46_RS00290 and PPUTLS46_RS20275
   MetaNetX MNXR47571

60. 10-methyl-3-oxo-undecanoyl-ACPNADP+ oxidoreductase, EC 1.1.1.100
   10-methyl-3-oxo-undecanoyl-ACP + H+ + NADPH ⇌ 10-methyl-3-hydroxy-undecanoyl-ACP + NADP+  (cytoplasm)
   Genes: PPUTLS46_RS04615 or PPUTLS46_RS08860 or PPUTLS46_RS11780 or PPUTLS46_RS00280 or PPUTLS46_RS18580 or PPUTLS46_RS10770 or PPUTLS46_RS23175 or PPUTLS46_RS03260 or PPUTLS46_RS02165
   MetaNetX MNXR27696

61. 3-hydroxyacyl-CoA dehydratase (3-hydroxyisobutyryl-CoA), EC 4.2.1.17
   2-Methylprop-2-enoyl-CoA + H2O → (S)-3-Hydroxyisobutyryl-CoA  (cytoplasm)
   Genes: PPUTLS46_RS07440 or PPUTLS46_RS04420 or PPUTLS46_RS13850 or PPUTLS46_RS25965 or PPUTLS46_RS25935 or PPUTLS46_RS00765
   MetaNetX MNXR32870

62. 2-Methylprop-2-enoyl-CoA (2-Methylbut-2-enoyl-CoA), EC 4.2.1.17
   2-methylcrotonoyl-CoA(4-) + H2O ⇌ (2S,3S)-3-hydroxy-2-methylbutanoyl-CoA(4-)  (cytoplasm)
   Genes: PPUTLS46_RS25935 or PPUTLS46_RS00765 or PPUTLS46_RS04420 or PPUTLS46_RS13850 or PPUTLS46_RS25965
   MetaNetX MNXR1873

63. 3-hydroxyacyl-CoA dehydrogenase (2-Methylacetoacetyl-CoA), EC 1.1.1.35
   (2S,3S)-3-hydroxy-2-methylbutanoyl-CoA(4-) + NAD+ ⇌ 2-methylacetoacetyl-CoA(4-) + H+ + NADH  (cytoplasm)
   Genes: (PPUTLS46_RS00765 or PPUTLS46_RS24640 or PPUTLS46_RS04420) and unknown gene
   MetaNetX MNXR2909

64. Fatty-Acid- Coenzyme A Ligase (Tetradecanoate), EC 6.2.1.3
   ATP + CoA + tetradecanoate (n-C14:0) → AMP + Diphosphate + Tetradecanoyl-CoA (n-C14:0CoA)  (cytoplasm)
   Genes: PPUTLS46_RS19395 or PPUTLS46_RS20870 or PPUTLS46_RS19645 or PPUTLS46_RS10875 or PPUTLS46_RS03705 or PPUTLS46_RS16655 or PPUTLS46_RS00715 or PPUTLS46_RS20875 or PPUTLS46_RS18920 or PPUTLS46_RS18650 or PPUTLS46_RS02760

65. C160 Fatty Acid Activation, EC 6.2.1.3
   ATP + CoA + Hexadecanoate (n-C16:0) → AMP + Palmitoyl-CoA (n-C16:0CoA) + Diphosphate  (cytoplasm)
   Genes: PPUTLS46_RS03705 or PPUTLS46_RS16655 or PPUTLS46_RS02760 or PPUTLS46_RS18920 or PPUTLS46_RS18650 or PPUTLS46_RS20875 or PPUTLS46_RS00715 or PPUTLS46_RS20870 or PPUTLS46_RS19395 or PPUTLS46_RS10875 or PPUTLS46_RS19645 or PPUTLS46_RS12100 or PPUTLS46_RS12110

66. Fatty-Acid- Coenzyme A Ligase (Hexadecenoate)
   ATP + CoA + Hexadecenoate (n-C16:1) ⇌ AMP + Hexadecenoyl-CoA (n-C16:1CoA) + Diphosphate  (cytoplasm)
   Genes: PPUTLS46_RS19395 or PPUTLS46_RS20870 or PPUTLS46_RS10875 or PPUTLS46_RS19645 or PPUTLS46_RS16655 or PPUTLS46_RS03705 or PPUTLS46_RS18920 or PPUTLS46_RS18650 or PPUTLS46_RS20875 or PPUTLS46_RS00715 or PPUTLS46_RS02760
   MetaNetX MNXR99156

67. C180 Fatty Acid Activation, EC 6.2.1.3
   ATP + CoA + octadecanoate (n-C18:0) → AMP + Diphosphate + Stearoyl-CoA (n-C18:0CoA)  (cytoplasm)
   Genes: PPUTLS46_RS00715 or PPUTLS46_RS20875 or PPUTLS46_RS18650 or PPUTLS46_RS18920 or PPUTLS46_RS02760 or PPUTLS46_RS03705 or PPUTLS46_RS16655 or PPUTLS46_RS19645 or PPUTLS46_RS10875 or PPUTLS46_RS19395 or PPUTLS46_RS20870

68. C181 Fatty Acid Activation, EC 6.2.1.3
   ATP + CoA + octadecenoate (n-C18:1) → AMP + Octadecenoyl-CoA (n-C18:1CoA) + Diphosphate  (cytoplasm)
   Genes: PPUTLS46_RS19645 or PPUTLS46_RS10875 or PPUTLS46_RS19395 or PPUTLS46_RS20870 or PPUTLS46_RS00715 or PPUTLS46_RS20875 or PPUTLS46_RS18920 or PPUTLS46_RS18650 or PPUTLS46_RS02760 or PPUTLS46_RS03705 or PPUTLS46_RS16655

69. fatty-acid--CoA ligase (ANTEISO15), EC 6.2.1.3
   ATP + CoA + Fatty acid (Anteiso-C15:0) ⇌ fa4coa,Anteiso-C15:0 CoA Anteisopentadecanoyl-CoA + AMP + Diphosphate  (cytoplasm)
   Genes: PPUTLS46_RS03705 or PPUTLS46_RS16655 or PPUTLS46_RS20875 or PPUTLS46_RS00715 or PPUTLS46_RS18920 or PPUTLS46_RS18650 or PPUTLS46_RS02760 or PPUTLS46_RS19395 or PPUTLS46_RS20870 or PPUTLS46_RS19645 or PPUTLS46_RS10875
   MetaNetX MNXR27602

70. fatty-acid--CoA ligase (ANTEISO17), EC 6.2.1.3
   ATP + CoA + Fatty acid (Anteiso-C17:0) ⇌ fa12coa,Anteiso-C17:0 CoA Anteisoheptadecanoyl-CoA + AMP + Diphosphate  (cytoplasm)
   Genes: PPUTLS46_RS02760 or PPUTLS46_RS18650 or PPUTLS46_RS18920 or PPUTLS46_RS00715 or PPUTLS46_RS20875 or PPUTLS46_RS03705 or PPUTLS46_RS16655 or PPUTLS46_RS10875 or PPUTLS46_RS19645 or PPUTLS46_RS20870 or PPUTLS46_RS19395
   MetaNetX MNXR27605

71. fatty-acid--CoA ligase (ISO14), EC 6.2.1.3
   ATP + CoA + Fatty acid (Iso-C14:0) ⇌ AMP + fa1coa,Iso-C14:0 CoA Isotetradecanoyl-CoA + Diphosphate  (cytoplasm)
   Genes: PPUTLS46_RS20870 or PPUTLS46_RS19395 or PPUTLS46_RS19645 or PPUTLS46_RS10875 or PPUTLS46_RS03705 or PPUTLS46_RS16655 or PPUTLS46_RS02760 or PPUTLS46_RS20875 or PPUTLS46_RS00715 or PPUTLS46_RS18650 or PPUTLS46_RS18920
   MetaNetX MNXR27601

72. fatty-acid--CoA ligase (ISO15), EC 6.2.1.3
   ATP + CoA + Fatty acid (Iso-C15:0) ⇌ AMP + fa3coa,Iso-C15:0 CoA Isopentadecanoyl-CoA + Diphosphate  (cytoplasm)
   Genes: PPUTLS46_RS20870 or PPUTLS46_RS19395 or PPUTLS46_RS19645 or PPUTLS46_RS10875 or PPUTLS46_RS16655 or PPUTLS46_RS03705 or PPUTLS46_RS02760 or PPUTLS46_RS00715 or PPUTLS46_RS20875 or PPUTLS46_RS18920 or PPUTLS46_RS18650
   MetaNetX MNXR27603

73. fatty-acid--CoA ligase (ISO16), EC 6.2.1.3
   ATP + CoA + Fatty acid (iso-C16:0) ⇌ AMP + fa6coa,Iso-C16:0 CoA Isohexadecanoyl-CoA + Diphosphate  (cytoplasm)
   Genes: PPUTLS46_RS16655 or PPUTLS46_RS03705 or PPUTLS46_RS02760 or PPUTLS46_RS00715 or PPUTLS46_RS20875 or PPUTLS46_RS18920 or PPUTLS46_RS18650 or PPUTLS46_RS20870 or PPUTLS46_RS19395 or PPUTLS46_RS19645 or PPUTLS46_RS10875
   MetaNetX MNXR27604

74. fatty-acid--CoA ligase (ISO17), EC 6.2.1.3
   ATP + CoA + Fatty acid (Iso-C17:0) ⇌ AMP + fa11coa, Iso-C17:0 CoA Isoheptadecanoyl-CoA + Diphosphate  (cytoplasm)
   Genes: PPUTLS46_RS19395 or PPUTLS46_RS20870 or PPUTLS46_RS19645 or PPUTLS46_RS10875 or PPUTLS46_RS16655 or PPUTLS46_RS03705 or PPUTLS46_RS00715 or PPUTLS46_RS20875 or PPUTLS46_RS18920 or PPUTLS46_RS18650 or PPUTLS46_RS02760
   MetaNetX MNXR27606

75. fatty-acid-CoA ligase (isovalerate), EC 6.2.1.3
   ATP + CoA + Isovalerate, 3-Methylbutanoate → AMP + Isovaleryl-CoA + Diphosphate  (cytoplasm)

76. 3-hydroxyacyl-CoA dehydrogenase (acetoacetyl-CoA), EC 1.1.1.35
   Acetoacetyl-CoA + H+ + NADH ⇌ (S)-3-hydroxybutanoyl-CoA(4-) + NAD+  (cytoplasm)
   Genes: unknown gene and (PPUTLS46_RS00765 or PPUTLS46_RS04420 or PPUTLS46_RS24640)
   MetaNetX MNXR2899

77. 3-hydroxyacyl-CoA dehydratase (3-hydroxybutanoyl-CoA), EC 4.2.1.17
   (S)-3-hydroxybutanoyl-CoA(4-) ⇌ crotonoyl-CoA(4-) + H2O  (cytoplasm)
   Genes: PPUTLS46_RS25965 or PPUTLS46_RS13850 or PPUTLS46_RS04420 or PPUTLS46_RS00765 or PPUTLS46_RS25935
   MetaNetX MNXR1863

78. 3-hydroxyacyl-CoA dehydrogenase (3-oxohexanoyl-CoA), EC 1.1.1.35
   3-Oxohexanoyl-CoA + H+ + NADH ⇌ (S)-3-Hydroxyhexanoyl-CoA + NAD+  (cytoplasm)
   Genes: unknown gene and (PPUTLS46_RS00765 or PPUTLS46_RS04420 or PPUTLS46_RS24640)
   MetaNetX MNXR2901

79. 3-hydroxyacyl-CoA dehydrogenase (3-oxooctanoyl-CoA), EC 1.1.1.35
   3-Oxooctanoyl-CoA + H+ + NADH ⇌ (S)-3-Hydroxyoctanoyl-CoA + NAD+  (cytoplasm)
   Genes: unknown gene and (PPUTLS46_RS00765 or PPUTLS46_RS04420 or PPUTLS46_RS24640)
   MetaNetX MNXR2902

80. 3-hydroxyacyl-CoA dehydratase (3-hydroxyoctanoyl-CoA), EC 4.2.1.17
   (S)-3-Hydroxyoctanoyl-CoA ⇌ H2O + trans-Oct-2-enoyl-CoA  (cytoplasm)
   Genes: PPUTLS46_RS25965 or PPUTLS46_RS13850 or PPUTLS46_RS04420 or PPUTLS46_RS00765 or PPUTLS46_RS25935
   MetaNetX MNXR1867

81. 3-hydroxyacyl-CoA dehydrogenase (3-oxodecanoyl-CoA), EC 1.1.1.35
   3-Oxodecanoyl-CoA + H+ + NADH ⇌ (S)-3-Hydroxydecanoyl-CoA + NAD+  (cytoplasm)
   Genes: unknown gene and (PPUTLS46_RS00765 or PPUTLS46_RS24640 or PPUTLS46_RS04420)
   MetaNetX MNXR2903

82. 3-hydroxyacyl-CoA dehydratase (3-hydroxydecanoyl-CoA), EC 4.2.1.17
   (S)-3-Hydroxydecanoyl-CoA ⇌ trans-Dec-2-enoyl-CoA + H2O  (cytoplasm)
   Genes: PPUTLS46_RS25935 or PPUTLS46_RS00765 or PPUTLS46_RS13850 or PPUTLS46_RS04420 or PPUTLS46_RS25965
   MetaNetX MNXR1868

83. 3-hydroxyacyl-CoA dehydrogenase (3-oxododecanoyl-CoA), EC 1.1.1.35
   3-Oxododecanoyl-CoA + H+ + NADH ⇌ (S)-3-Hydroxydodecanoyl-CoA + NAD+  (cytoplasm)
   Genes: unknown gene and (PPUTLS46_RS04420 or PPUTLS46_RS24640 or PPUTLS46_RS00765)
   MetaNetX MNXR2904

84. 3-hydroxyacyl-CoA dehydratase (3-hydroxydodecanoyl-CoA), EC 4.2.1.17
   (S)-3-Hydroxydodecanoyl-CoA ⇌ trans-Dodec-2-enoyl-CoA + H2O  (cytoplasm)
   Genes: PPUTLS46_RS13850 or PPUTLS46_RS04420 or PPUTLS46_RS25965 or PPUTLS46_RS25935 or PPUTLS46_RS00765
   MetaNetX MNXR1869

85. 3-hydroxyacyl-CoA dehydrogenase (3-oxotetradecanoyl-CoA), EC 1.1.1.35
   3-Oxotetradecanoyl-CoA + H+ + NADH ⇌ (S)-3-Hydroxytetradecanoyl-CoA + NAD+  (cytoplasm)
   Genes: unknown gene and (PPUTLS46_RS24640 or PPUTLS46_RS04420 or PPUTLS46_RS00765)
   MetaNetX MNXR2905

86. 3-hydroxyacyl-CoA dehydratase (3-hydroxytetradecanoyl-CoA), EC 4.2.1.17
   (S)-3-Hydroxytetradecanoyl-CoA ⇌ H2O + trans-Tetradec-2-enoyl-CoA  (cytoplasm)
   Genes: PPUTLS46_RS25935 or PPUTLS46_RS00765 or PPUTLS46_RS04420 or PPUTLS46_RS13850 or PPUTLS46_RS25965
   MetaNetX MNXR1870

87. 3-hydroxyacyl-CoA dehydrogenase (3-oxohexadecanoyl-CoA), EC 1.1.1.35
   3-oxopalmitoyl-CoA(4-) + H+ + NADH ⇌ (S)-3-Hydroxyhexadecanoyl-CoA + NAD+  (cytoplasm)
   Genes: unknown gene and (PPUTLS46_RS24640 or PPUTLS46_RS04420 or PPUTLS46_RS00765)
   MetaNetX MNXR2906

88. 3-hydroxyacyl-CoA dehydratase (3-hydroxyhexadecanoyl-CoA), EC 4.2.1.17
   (S)-3-Hydroxyhexadecanoyl-CoA ⇌ H2O + trans-Hexadec-2-enoyl-CoA  (cytoplasm)
   Genes: PPUTLS46_RS25935 or PPUTLS46_RS00765 or PPUTLS46_RS04420 or PPUTLS46_RS13850 or PPUTLS46_RS25965
   MetaNetX MNXR1871

89. 3-hydroxyadipyl-CoA dehydrogenase (NADH), EC 1.1.1.35
   (3S)-3-Hydroxyadipyl-CoA + NAD+ → H+ + NADH + 3-Oxoadipyl-CoA  (cytoplasm)
   Genes: unknown gene and (PPUTLS46_RS00765 or PPUTLS46_RS24640 or PPUTLS46_RS04420)
   MetaNetX MNXR60328

90. beta-ketoacyl-ACP synthase, EC 2.3.1.41
   Acetyl-ACP + H+ + Malonyl-[acyl-carrier protein] → acyl carrier protein + Acetoacetyl-ACP + CO2  (cytoplasm)
   Genes: (PPUTLS46_RS00290 and PPUTLS46_RS20275) or PPUTLS46_RS12645
   MetaNetX MNXR83172

91. 3-oxoacyl-[acyl-carrier-protein] reductase (n-C4:0), EC 1.1.1.100
   Acetoacetyl-ACP + H+ + NADPH ⇌ (3R)-3-Hydroxyacyl-[acyl-carrier protein] + NADP+  (cytoplasm)
   Genes: PPUTLS46_RS03260 or PPUTLS46_RS23175 or PPUTLS46_RS02165 or PPUTLS46_RS11780 or PPUTLS46_RS08860 or PPUTLS46_RS18580 or PPUTLS46_RS00280 or PPUTLS46_RS04615 or PPUTLS46_RS10770
   MetaNetX MNXR74285

92. 3-hydroxyacyl-[acyl-carrier-protein] dehydratase (n-C4:0), EC 4.2.1.59
   (3R)-3-Hydroxyacyl-[acyl-carrier protein] → But-2-enoyl-[acyl-carrier protein] + H2O  (cytoplasm)
   MetaNetX MNXR71008

93. enoyl-[acyl-carrier-protein] reductase (NADH) (n-C4:0), EC 1.3.1.9
   But-2-enoyl-[acyl-carrier protein] + H+ + NADH → Butyryl-ACP (n-C4:0ACP) + NAD+  (cytoplasm)

94. 3-oxoacyl-[acyl-carrier-protein] synthase (n-C6:0), EC 2.3.1.41
   Butyryl-ACP (n-C4:0ACP) + H+ + Malonyl-[acyl-carrier protein] → 3-Oxohexanoyl-[acyl-carrier protein] + acyl carrier protein + CO2  (cytoplasm)
   Genes: (PPUTLS46_RS20275 and PPUTLS46_RS00290) or PPUTLS46_RS12645
   MetaNetX MNXR81385

95. 3-oxoacyl-[acyl-carrier-protein] reductase (n-C6:0), EC 1.1.1.100
   3-Oxohexanoyl-[acyl-carrier protein] + H+ + NADPH ⇌ (R)-3-Hydroxyhexanoyl-[acyl-carrier protein] + NADP+  (cytoplasm)
   Genes: PPUTLS46_RS02165 or PPUTLS46_RS23175 or PPUTLS46_RS03260 or PPUTLS46_RS10770 or PPUTLS46_RS04615 or PPUTLS46_RS08860 or PPUTLS46_RS11780 or PPUTLS46_RS18580 or PPUTLS46_RS00280
   MetaNetX MNXR68190

96. 3-hydroxyacyl-[acyl-carrier-protein] dehydratase (n-C6:0), EC 4.2.1.59
   (R)-3-Hydroxyhexanoyl-[acyl-carrier protein] → H2O + trans-Hex-2-enoyl-[acyl-carrier protein]  (cytoplasm)
   MetaNetX MNXR68177

97. enoyl-[acyl-carrier-protein] reductase (NADH) (n-C6:0), EC 1.3.1.9
   H+ + NADH + trans-Hex-2-enoyl-[acyl-carrier protein] → Hexanoyl-ACP (n-C6:0ACP) + NAD+  (cytoplasm)
   MetaNetX MNXR68780

98. 3-oxoacyl-[acyl-carrier-protein] synthase (n-C8:0), EC 2.3.1.41
   H+ + Hexanoyl-ACP (n-C6:0ACP) + Malonyl-[acyl-carrier protein] → 3-Oxooctanoyl-[acyl-carrier protein] + acyl carrier protein + CO2  (cytoplasm)
   Genes: (PPUTLS46_RS20275 and PPUTLS46_RS00290) or PPUTLS46_RS12645
   MetaNetX MNXR81386

99. 3-oxoacyl-[acyl-carrier-protein] reductase (n-C8:0), EC 1.1.1.100
   3-Oxooctanoyl-[acyl-carrier protein] + H+ + NADPH ⇌ (R)-3-Hydroxyoctanoyl-[acyl-carrier protein] + NADP+  (cytoplasm)
   Genes: PPUTLS46_RS23175 or PPUTLS46_RS03260 or PPUTLS46_RS02165 or PPUTLS46_RS04615 or PPUTLS46_RS08860 or PPUTLS46_RS11780 or PPUTLS46_RS00280 or PPUTLS46_RS18580 or PPUTLS46_RS10770
   MetaNetX MNXR68191

100. 3-hydroxyacyl-[acyl-carrier-protein] dehydratase (n-C8:0), EC 4.2.1.59
   (R)-3-Hydroxyoctanoyl-[acyl-carrier protein] → H2O + trans-Oct-2-enoyl-[acyl-carrier protein]  (cytoplasm)
   MetaNetX MNXR68178

101. enoyl-[acyl-carrier-protein] reductase (NADH) (n-C8:0), EC 1.3.1.9
   H+ + NADH + trans-Oct-2-enoyl-[acyl-carrier protein] → NAD+ + Octanoyl-ACP (n-C8:0ACP)  (cytoplasm)
   MetaNetX MNXR68782

102. 3-oxoacyl-[acyl-carrier-protein] synthase (n-C10:0), EC 2.3.1.41
   H+ + Malonyl-[acyl-carrier protein] + Octanoyl-ACP (n-C8:0ACP) → 3-Oxodecanoyl-[acyl-carrier protein] + acyl carrier protein + CO2  (cytoplasm)
   Genes: (PPUTLS46_RS00290 and PPUTLS46_RS20275) or PPUTLS46_RS12645
   MetaNetX MNXR81380

103. 3-oxoacyl-[acyl-carrier-protein] reductase (n-C10:0), EC 1.1.1.100
   3-Oxodecanoyl-[acyl-carrier protein] + H+ + NADPH ⇌ (R)-3-Hydroxydecanoyl-[acyl-carrier protein] + NADP+  (cytoplasm)
   Genes: PPUTLS46_RS18580 or PPUTLS46_RS00280 or PPUTLS46_RS08860 or PPUTLS46_RS11780 or PPUTLS46_RS04615 or PPUTLS46_RS10770 or PPUTLS46_RS03260 or PPUTLS46_RS23175 or PPUTLS46_RS02165
   MetaNetX MNXR68183

104. 3-hydroxyacyl-[acyl-carrier-protein] dehydratase (n-C10:0), EC 4.2.1.59
   (R)-3-Hydroxydecanoyl-[acyl-carrier protein] → H2O + trans-Dec-2-enoyl-[acyl-carrier protein]  (cytoplasm)
   MetaNetX MNXR68167

105. enoyl-[acyl-carrier-protein] reductase (NADH) (n-C10:0), EC 1.3.1.9
   H+ + NADH + trans-Dec-2-enoyl-[acyl-carrier protein] → Decanoyl-ACP (n-C10:0ACP) + NAD+  (cytoplasm)
   MetaNetX MNXR68768

106. 3-oxoacyl-[acyl-carrier-protein] synthase (n-C12:0), EC 2.3.1.41
   Decanoyl-ACP (n-C10:0ACP) + H+ + Malonyl-[acyl-carrier protein] → 3-Oxododecanoyl-[acyl-carrier protein] + acyl carrier protein + CO2  (cytoplasm)
   Genes: (PPUTLS46_RS20275 and PPUTLS46_RS00290) or PPUTLS46_RS12645
   MetaNetX MNXR81381

107. 3-oxoacyl-[acyl-carrier-protein] reductase (n-C12:0), EC 1.1.1.100
   3-Oxododecanoyl-[acyl-carrier protein] + H+ + NADPH ⇌ (R)-3-Hydroxydodecanoyl-[acyl-carrier protein] + NADP+  (cytoplasm)
   Genes: PPUTLS46_RS02165 or PPUTLS46_RS23175 or PPUTLS46_RS03260 or PPUTLS46_RS10770 or PPUTLS46_RS04615 or PPUTLS46_RS18580 or PPUTLS46_RS00280 or PPUTLS46_RS08860 or PPUTLS46_RS11780
   MetaNetX MNXR68184

108. 3-hydroxyacyl-[acyl-carrier-protein] dehydratase (n-C12:0), EC 4.2.1.59
   (R)-3-Hydroxydodecanoyl-[acyl-carrier protein] → H2O + trans-Dodec-2-enoyl-[acyl-carrier protein]  (cytoplasm)
   MetaNetX MNXR68168

109. enoyl-[acyl-carrier-protein] reductase (NADH) (n-C12:0), EC 1.3.1.9
   H+ + NADH + trans-Dodec-2-enoyl-[acyl-carrier protein] → Dodecanoyl-ACP (n-C12:0ACP) + NAD+  (cytoplasm)
   MetaNetX MNXR68770

110. 3-oxoacyl-[acyl-carrier-protein] synthase (n-C14:0), EC 2.3.1.41
   Dodecanoyl-ACP (n-C12:0ACP) + H+ + Malonyl-[acyl-carrier protein] → 3-Oxotetradecanoyl-[acyl-carrier protein] + acyl carrier protein + CO2  (cytoplasm)
   Genes: (PPUTLS46_RS00290 and PPUTLS46_RS20275) or PPUTLS46_RS12645
   MetaNetX MNXR81382

111. 3-oxoacyl-[acyl-carrier-protein] reductase (n-C14:0), EC 1.1.1.100
   3-Oxotetradecanoyl-[acyl-carrier protein] + H+ + NADPH ⇌ (R)-3-Hydroxytetradecanoyl-[acyl-carrier protein] + NADP+  (cytoplasm)
   Genes: PPUTLS46_RS10770 or PPUTLS46_RS00280 or PPUTLS46_RS18580 or PPUTLS46_RS11780 or PPUTLS46_RS08860 or PPUTLS46_RS04615 or PPUTLS46_RS02165 or PPUTLS46_RS03260 or PPUTLS46_RS23175
   MetaNetX MNXR68185

112. 3-hydroxyacyl-[acyl-carrier-protein] dehydratase (n-C14:0), EC 4.2.1.59
   (R)-3-Hydroxytetradecanoyl-[acyl-carrier protein] → H2O + trans-Tetradec-2-enoyl-[acyl-carrier protein]  (cytoplasm)
   MetaNetX MNXR68170

113. enoyl-[acyl-carrier-protein] reductase (NADH) (n-C14:0), EC 1.3.1.9
   H+ + NADH + trans-Tetradec-2-enoyl-[acyl-carrier protein] → Myristoyl-ACP (n-C14:0ACP) + NAD+  (cytoplasm)
   MetaNetX MNXR68773

114. 3-oxoacyl-[acyl-carrier-protein] synthase (n-C16:0), EC 2.3.1.41
   H+ + Malonyl-[acyl-carrier protein] + Myristoyl-ACP (n-C14:0ACP) → 3-Oxohexadecanoyl-[acyl-carrier protein] + acyl carrier protein + CO2  (cytoplasm)
   Genes: (PPUTLS46_RS00290 and PPUTLS46_RS20275) or PPUTLS46_RS12645
   MetaNetX MNXR81383

115. 3-oxoacyl-[acyl-carrier-protein] reductase (n-C16:0), EC 1.1.1.100
   3-Oxohexadecanoyl-[acyl-carrier protein] + H+ + NADPH ⇌ R-3-hydroxypalmitoyl-[acyl-carrier protein] + NADP+  (cytoplasm)
   Genes: PPUTLS46_RS04615 or PPUTLS46_RS11780 or PPUTLS46_RS08860 or PPUTLS46_RS00280 or PPUTLS46_RS18580 or PPUTLS46_RS10770 or PPUTLS46_RS23175 or PPUTLS46_RS03260 or PPUTLS46_RS02165
   MetaNetX MNXR68186

116. 3-hydroxyacyl-[acyl-carrier-protein] dehydratase (n-C16:0), EC 4.2.1.59
   R-3-hydroxypalmitoyl-[acyl-carrier protein] → H2O + trans-Hexadec-2-enoyl-[acyl-carrier protein]  (cytoplasm)
   MetaNetX MNXR68172

117. enoyl-[acyl-carrier-protein] reductase (NADH) (n-C16:0), EC 1.3.1.9
   H+ + NADH + trans-Hexadec-2-enoyl-[acyl-carrier protein] → NAD+ + Palmitoyl-ACP (n-C16:0ACP)  (cytoplasm)
   MetaNetX MNXR74372

118. 3-oxoacyl-[acyl-carrier-protein] synthase (n-C18:0), EC 2.3.1.41
   H+ + Malonyl-[acyl-carrier protein] + Palmitoyl-ACP (n-C16:0ACP) → 3-Oxooctadecanoyl-[acyl-carrier protein] + acyl carrier protein + CO2  (cytoplasm)
   Genes: PPUTLS46_RS00290 and PPUTLS46_RS20275
   MetaNetX MNXR79893

119. 3-oxoacyl-[acyl-carrier-protein] reductase (n-C18:0), EC 1.1.1.100
   3-Oxooctadecanoyl-[acyl-carrier protein] + H+ + NADPH ⇌ (R)-3-Hydroxyoctadecanoyl-[acyl-carrier protein] + NADP+  (cytoplasm)
   Genes: PPUTLS46_RS18580 or PPUTLS46_RS00280 or PPUTLS46_RS08860 or PPUTLS46_RS11780 or PPUTLS46_RS04615 or PPUTLS46_RS10770 or PPUTLS46_RS03260 or PPUTLS46_RS23175 or PPUTLS46_RS02165
   MetaNetX MNXR27735

120. 3-hydroxyacyl-[acyl-carrier-protein] dehydratase (n-C18:0), EC 4.2.1.59
   (R)-3-Hydroxyoctadecanoyl-[acyl-carrier protein] → H2O + trans-octadec-2-enoyl-[acyl-carrier protein]  (cytoplasm)
   MetaNetX MNXR27736

121. enoyl-[acyl-carrier-protein] reductase (NADH) (n-C18:0), EC 1.3.1.9
   H+ + NADH + trans-octadec-2-enoyl-[acyl-carrier protein] → NAD+ + Octadecanoyl-ACP (n-C18:0ACP)  (cytoplasm)
   MetaNetX MNXR27738

Genes: PPUTLS46_RS18580, PPUTLS46_RS00280, PPUTLS46_RS08860, PPUTLS46_RS11780, PPUTLS46_RS04615, PPUTLS46_RS10770, PPUTLS46_RS03260, PPUTLS46_RS23175, PPUTLS46_RS02165, PPUTLS46_RS00290, PPUTLS46_RS20275, PPUTLS46_RS12645, PPUTLS46_RS25965, PPUTLS46_RS13850, PPUTLS46_RS04420, PPUTLS46_RS00765, PPUTLS46_RS25935, PPUTLS46_RS07440, PPUTLS46_RS19395, PPUTLS46_RS20870, PPUTLS46_RS19645, PPUTLS46_RS10875, PPUTLS46_RS03705, PPUTLS46_RS16655, PPUTLS46_RS00715, PPUTLS46_RS20875, PPUTLS46_RS18920, PPUTLS46_RS18650, PPUTLS46_RS02760, PPUTLS46_RS12100, PPUTLS46_RS12110, PPUTLS46_RS24640